No description (dengxiao01/model_contorl): genome-scale metabolic model of Mycoplasmoides pneumoniae M129
File rhea_MYCPN.COBRA-sbml3.xml in the GitHub repository dengxiao01/model_contorl.
Description: No description
Organism: Mycoplasma pneumoniae (strain ATCC 29342 / M129) (Strain: ATCC 29342 / M129)
Lineage: Bacteria, Tenericutes, Mollicutes, Mycoplasmataceae, Mycoplasma

The model has 140 reactions, 272 metabolites and 140 genes. Metabolites by compartment: generic compartment 1 272.
The model file names no subsystems; reactions are grouped by the subsystem or pathway that their identifiers have in BiGG, VMH, KEGG or MetaCyc, so a group may be only a fragment of its pathway.

Subsystems (reactions, genes):
- Reactions with no subsystem: 77, 76
- Nucleotide Salvage Pathway: 17, 14
- Alternate Carbon Metabolism: 7, 7
- Glycolysis / Gluconeogenesis: 7, 7
- Cofactor and Prosthetic Group Biosynthesis: 5, 5
- Arginine and proline metabolism: 2, 2
- Pentose phosphate pathway: 2, 2
- Calvin-Benson-Bassham cycle: 2, 2
- Folate Metabolism: 2, 1
- Pyruvate metabolism: 2, 2
- Riboflavin metabolism: 2, 1
- Glycolysis/Gluconeogenesis/Entner-Doudoroff pathway: 1, 1
- CDP-diacylglycerol biosynthesis III: 1, 1
- Purine metabolism: 1, 1
- Oxidative Phosphorylation: 1, 1
- Cell Envelope Biosynthesis: 1, 1
- Pentose and glucuronate interconversions: 1, 1
- Nucleotide sugar metabolism: 1, 1
- Biomass and maintenance functions: 1, 8
- Methane metabolism: 1, 1
- One carbon pool by folate: 1, 1
- Glycine and Serine Metabolism: 1, 1
- Methionine Metabolism: 1, 1
- Histidine metabolism: 1, 1
- Cysteine Metabolism: 1, 1
- Central Metabolism: 1, 1